beta-Alanine metabolism in Actinoplanes missouriensis 431
Subsystem of KBase model GCF_000284295.1, a genome-scale metabolic model of Actinoplanes missouriensis 431. It holds 6 reactions and 32 genes.
The model file names no subsystems; reactions are grouped by the subsystem or pathway that their identifiers have in BiGG, VMH, KEGG or MetaCyc, so a group may be only a fragment of its pathway.

- NAD + CoA + 3-Oxopropanoate <-> NADH + CO2 + Acetyl-CoA in the cytosol. 3-Oxopropanoate:NAD+ oxidoreductase (decarboxylating, CoA-acetylating) (EC 1.2.1.18, 1.2.1.27), encoded by AMIS_RS18500 and AMIS_RS23885. KEGG R00705.
- L-Alanine + 3-Oxopropanoate <-> Pyruvate + beta-Alanine in the cytosol. L-Alanine:3-oxopropanoate aminotransferase (EC 2.6.1.18), encoded by AMIS_RS18535. KEGG R00907.
- NADH + 2 H+ + beta-Alanine <-> H2O + NAD + 3-Aminopropanal in the cytosol. 3-aminopropanal:NAD+ oxidoreductase (EC 1.2.1.-, 1.2.1.19, 1.2.1.3), encoded by AMIS_RS10745 and AMIS_RS16150 and AMIS_RS36855 and AMIS_RS04325 and AMIS_RS24675 and AMIS_RS36860 and AMIS_RS11365 and AMIS_RS40510 and AMIS_RS36480 and AMIS_RS28155 and AMIS_RS28140 and AMIS_RS27610 and AMIS_RS35400. KEGG R00904.
- ATP + beta-Alanine + Pantoate -> PPi + AMP + 2 H+ + PAN in the cytosol. (R)-Pantoate:beta-alanine ligase (AMP-forming) (EC 6.3.2.1), encoded by AMIS_RS38385. KEGG R02473.
- 3-Hydroxypropanoyl-CoA <-> H2O + Acrylyl-CoA in the cytosol. 3-Hydroxypropionyl-CoA hydro-lyase (EC 4.2.1.116, 4.2.1.17), encoded by AMIS_RS08265 and AMIS_RS21245 and AMIS_RS19665 and AMIS_RS18370 and AMIS_RS24755 and AMIS_RS13800 and AMIS_RS22765 and AMIS_RS37325 and AMIS_RS41255 and AMIS_RS09745 and AMIS_RS12620 and AMIS_RS15290 and AMIS_RS35275 and AMIS_RS33685. KEGG R03045.
- L-Aspartate + H+ -> CO2 + beta-Alanine in the cytosol. L-aspartate 1-carboxy-lyase (beta-alanine-forming) (EC 4.1.1.11, 4.1.1.15), encoded by AMIS_RS38380. KEGG R00489.

Genes: AMIS_RS18500, AMIS_RS23885, AMIS_RS18535, AMIS_RS08265, AMIS_RS21245, AMIS_RS19665, AMIS_RS18370, AMIS_RS24755, AMIS_RS13800, AMIS_RS22765, AMIS_RS37325, AMIS_RS41255, AMIS_RS09745, AMIS_RS12620, AMIS_RS15290, AMIS_RS35275, AMIS_RS33685, AMIS_RS38380, AMIS_RS10745, AMIS_RS16150, AMIS_RS36855, AMIS_RS04325, AMIS_RS24675, AMIS_RS36860, AMIS_RS11365, AMIS_RS40510, AMIS_RS36480, AMIS_RS28155, AMIS_RS28140, AMIS_RS27610, AMIS_RS35400, AMIS_RS38385